Nicotinate and nicotinamide metabolism in Pseudothermotoga thermarum DSM 5069
Subsystem of KBase model GCF_000217815.1, a genome-scale metabolic model of Pseudothermotoga thermarum DSM 5069. It holds 12 reactions and 12 genes.
The model file names no subsystems; reactions are grouped by the subsystem or pathway that their identifiers have in BiGG, VMH, KEGG or MetaCyc, so a group may be only a fragment of its pathway.

- Glycerone-phosphate + Iminoaspartate → 2 H2O + Phosphate + Quinolinate in the cytosol. glycerone phosphate:iminosuccinate alkyltransferase (cyclizing) (EC 2.5.1.72), encoded by THETH_RS02405.
- H+ + PRPP + Quinolinate → CO2 + PPi + Nicotinate ribonucleotide in the cytosol. Nicotinate-nucleotide:pyrophosphate phosphoribosyltransferase (carboxylating) (EC 2.4.2.19), encoded by THETH_RS10395 and THETH_RS02410.
- H2O + Nicotinate ribonucleotide → Phosphate + Nicotinate D-ribonucleoside in the cytosol. Nicotinate D-ribonucleotide phosphohydrolase (EC 3.1.3.5), encoded by THETH_RS08005.
- Phosphate + Nicotinate D-ribonucleoside ⇌ H+ + Niacin + Ribose 1-phosphate in the cytosol. Nicotinate D-ribonucleoside:orthophosphate ribosyltransferase (EC 2.4.2.1), encoded by THETH_RS04565.
- PPi + Nicotinate ribonucleotide ⇌ PRPP + Niacin in the cytosol. Nicotinate D-ribonucleotide:diphosphate phosphoribosyltransferase (EC 2.4.2.11), encoded by THETH_RS09200.
- Phosphate + N-Ribosylnicotinamide ⇌ H+ + Nicotinamide + Ribose 1-phosphate in the cytosol. N-Ribosylnicotinamide:orthophosphate ribosyltransferase (EC 2.4.2.1), encoded by THETH_RS04565.
- H2O + Nicotinamide → NH3 + Niacin in the cytosol. Nicotinamide amidohydrolase (EC 3.5.1.19, 3.5.1.4), encoded by THETH_RS09195.
- ATP + Nicotinate ribonucleotide ⇌ PPi + Deamido-NAD in the cytosol. ATP:nicotinamide-nucleotide adenylyltransferase (EC 2.7.7.1, 2.7.7.18), encoded by THETH_RS08350.
- H2O + ATP + L-Glutamine + Deamido-NAD → NAD + PPi + AMP + L-Glutamate + 2 H+ in the cytosol. Deamido-NAD+:L-glutamine amido-ligase (AMP-forming) (EC 6.3.5.1), encoded by THETH_RS03375 and THETH_RS01805.
- ATP + NH3 + Deamido-NAD → NAD + PPi + AMP + 2 H+ in the cytosol. deamido-NAD+:ammonia ligase (AMP-forming) (EC 6.3.1.5, 6.3.5.1), encoded by THETH_RS03375 and THETH_RS00085 and THETH_RS01805.
- H2O + Nicotinamide ribonucleotide → Phosphate + N-Ribosylnicotinamide in the cytosol. Nicotinamide ribonucleotide phosphohydrolase (EC 3.1.3.5), encoded by THETH_RS08005.
- ATP + NAD ⇌ NADP + ADP + H+ in the cytosol. ATP:NAD+ 2'-phosphotransferase (EC 2.7.1.23), encoded by THETH_RS02790.

Genes: THETH_RS02405, THETH_RS08005, THETH_RS03375, THETH_RS01805, THETH_RS10395, THETH_RS02410, THETH_RS09195, THETH_RS08350, THETH_RS04565, THETH_RS09200, THETH_RS02790, THETH_RS00085